Vitamin B6 (pyridoxine) biosynthesis in an organism or community that the file does not name
Subsystem of Aphid Buchnera Hamiltonella multi-compartment model (na423/Aphid_symbiosis), a genome-scale metabolic model of an organism or community that the file does not name. It holds 10 reactions and 8 genes.

- ATP + Pyridoxal => ADP + H+ + Pyridoxal 5-phosphate in the aphid. APBCAPI_PYDXK (EC 2.7.1.35), encoded by ACYPI008115.
- ATP + Pyridoxamine => ADP + H+ + Pyridoxamine 5-phosphate in the aphid. APBCAPI_PYDAMK (EC 2.7.1.35), encoded by ACYPI008115.
- ATP + Pyridoxine => ADP + H+ + Pyridoxine 5-phosphate in the aphid. APBCAPI_PYDXNK (EC 2.7.1.35), encoded by ACYPI008115.
- D-Erythrose 4-phosphate + H2O + Nicotinamide adenine dinucleotide => 4-Phospho-D-erythronate + 2 H+ + Nicotinamide adenine dinucleotide - reduced in the hamiltonella. HAMIHAM_E4PD (EC 1.2.1.12, 1.2.1.72), encoded by PROKKA_00653.
- 4-Phospho-D-erythronate + Nicotinamide adenine dinucleotide <=> H+ + Nicotinamide adenine dinucleotide - reduced + 2-Oxo-3-hydroxy-4-phosphobutanoate in the hamiltonella. HAMIHAM_PERD (EC 1.1.1.290), encoded by PROKKA_00602.
- L-Glutamate + 2-Oxo-3-hydroxy-4-phosphobutanoate <=> 2-Oxoglutarate + O-Phospho-4-hydroxy-L-threonine in the hamiltonella. HAMIHAM_OHPBAT (EC 2.6.1.52), encoded by PROKKA_01202.
- 1-deoxy-D-xylulose 5-phosphate + Nicotinamide adenine dinucleotide + O-Phospho-4-hydroxy-L-threonine => CO2 + 2 H2O + H+ + Nicotinamide adenine dinucleotide - reduced + Pyridoxine 5-phosphate + Phosphate in the hamiltonella. HAMIHAM_PDX5PS (EC 2.6.99.2), encoded by PROKKA_00605 and PROKKA_00473.
- O2 + Pyridoxine 5-phosphate => Hydrogen peroxide + Pyridoxal 5-phosphate in the hamiltonella. HAMIHAM_PDX5POi (EC 1.4.3.5), encoded by PROKKA_01656.
- H2O + O-Phospho-4-hydroxy-L-threonine => 4-Hydroxy-L-threonine + Phosphate in the hamiltonella. HAMIHAM_4HTHRS (EC 4.2.3.1), encoded by PROKKA_01153.
- H2O + O2 + Pyridoxamine 5-phosphate => Hydrogen peroxide + Ammonium + Pyridoxal 5-phosphate in the hamiltonella. HAMIHAM_PYAM5PO (EC 1.4.3.5), encoded by PROKKA_01656.